AGORA2 Helicobacter pylori Hp M5: Methane metabolism
Organism: Helicobacter pylori Hp M5
3 reactions and 2 genes.
Reactions are grouped by the subsystem they have in other AGORA2 strains.

1. alpha,beta-Dihydroxyethyl-TPP:formaldehyde glycolaldehydetransferase (FALDGAT)
   alpha,beta-Dihydroxyethyl-ThDP + formaldehyde <=> glycerone + H+ + Thiamine diphosphate  (cytoplasm)
   Genes: WP_001879099.1

2. D-Xylulose-5-phosphate:formaldehyde glycolaldehydetransferase (X5PGAT)
   formaldehyde + D-xylulose 5-phosphate(2-) <=> glycerone + Glyceraldehyde 3-phosphate  (cytoplasm)
   Genes: WP_001879099.1

3. 5,10-Methylenetetrahydromethanopterin: NADP+ Oxidoreductase (MTHMOR)
   5,10-Methylenetetrahydromethanopterin + NADP+ <=> 5,10-Methenyl-5,6,7,8-tetrahydromethanopterin + NADPH  (cytoplasm)
   Genes: WP_001169419.1

Genes: WP_001879099.1, WP_001169419.1